# Cardiolipin Biosynthesis CL(20:2(11Z,14Z)/18:0/18:4(6Z,9Z,12Z,15Z)/18:1(9Z)) (SMP0238238)

Organism: Homo sapiens
Category: Metabolite Pathway / Metabolic

## Description
Cardiolipin (CL) is an important component of the inner mitochondrial membrane where it constitutes about 20% of the total lipid composition. It is essential for the optimal function of numerous enzymes that are involved in mitochondrial energy metabolism (Wikipedia). Cardiolipin biosynthesis occurs mainly in the mitochondria, but there also exists an alternative synthesis route for CDP-diacylglycerol that takes place in the endoplasmic reticulum. This second route may supplement this pathway. All membrane-localized enzymes are coloured dark green in the image. First, dihydroxyacetone phosphate (or glycerone phosphate) from glycolysis is used by the cytosolic enzyme glycerol-3-phosphate dehydrogenase [NAD(+)] to synthesize sn-glycerol 3-phosphate. Second, the mitochondrial outer membrane enzyme glycerol-3-phosphate acyltransferase esterifies an acyl-group to the sn-1 position of sn-glycerol 3-phosphate to form 1-acyl-sn-glycerol 3-phosphate (lysophosphatidic acid or LPA). Third, the enzyme 1-acyl-sn-glycerol-3-phosphate acyltransferase converts LPA into phosphatidic acid (PA or 1,2-diacyl-sn-glycerol 3-phosphate) by esterifying an acyl-group to the sn-2 position of the glycerol backbone. PA is then transferred to the inner mitochondrial membrane to continue cardiolipin synthesis. Fourth, magnesium-dependent phosphatidate cytidylyltransferase catalyzes the conversion of PA into CDP-diacylglycerol. Fifth, CDP-diacylglycerol--glycerol-3-phosphate 3-phosphatidyltransferase synthesizes phosphatidylglycerophosphate (PGP). Sixth, phosphatidylglycerophosphatase and protein-tyrosine phosphatase dephosphorylates PGP to form phosphatidylglycerol (PG). Last, cardiolipin synthase catalyzes the synthesis of cardiolipin by transferring a phosphatidyl group from a second CDP-diacylglycerol to PG. It requires a divalent metal cation cofactor.

## Proteins
Glycerol-3-phosphate dehydrogenase [NAD(+)], cytoplasmic (GPD1, P21695); 1-Acyl-sn-glycerol-3-phosphate acyltransferase epsilon (AGPAT5, Q9NUQ2); Phosphatidate cytidylyltransferase 2 (CDS2, O95674); CDP-diacylglycerol--glycerol-3-phosphate 3-phosphatidyltransferase, mitochondrial (PGS1, Q32NB8); Phosphatidylglycerophosphatase and protein-tyrosine phosphatase 1 (PTPMT1, Q8WUK0); Cardiolipin synthase (CRLS1, Q9UJA2); Glycerol-3-phosphate acyltransferase

## Genes in the diagram
GPAM

## Metabolites
Coenzyme A; Cytidine monophosphate; Cytidine triphosphate; Dihydroxyacetone phosphate; Eicosadienoyl-CoA; Glycerol 3-phosphate; Hydrogen Ion; LysoPA(20:2(11Z,14Z)/0:0); NAD; NADH; PA(20:2(11Z,14Z)/18:0); PG(16:0/16:0); Phosphate; Pyrophosphate; Stearoyl-CoA; Water

## Reactions among these elements
1. Dihydroxyacetone phosphate + NADH => Glycerol 3-phosphate + NAD; enzyme: Glycerol-3-phosphate dehydrogenase [NAD(+)], cytoplasmic (GPD1)
2. Eicosadienoyl-CoA + Glycerol 3-phosphate => Coenzyme A + LysoPA(20:2(11Z,14Z)/0:0); enzyme: Glycerol-3-phosphate acyltransferase (GPAM)

## References
PMID 16678169, PMID 21173190, PMID 22409430, PMID 18238778, PMID 16460752, PMID 24549054, PMID 7772607, PMID 14702039, PMID 17974005